One subsystem of AGORA2 Helicobacter pylori GAMchJs114i, a genome-scale metabolic model of Helicobacter pylori GAMchJs114i, version 2.01: 211 reactions.
Reactions are grouped by the subsystem they have in other AGORA2 strains.

1. 7-Aminoclonazepam diffusion extracellular to periplasm
   7-Aminoclonazepam [extracellular] <-> 7-Aminoclonazepam [periplasm]

2. 7-Aminoclonazepam transport, reversible, hypothetical reaction, periplasmatic
   7-Aminoclonazepam [periplasm] <-> 7-Aminoclonazepam [cytoplasm]

3. acetoacetate diffusion extracellular to periplasm
   Acetoacetate [extracellular] <-> Acetoacetate [periplasm]

4. Acetoacetate Transport via Proton Symport, periplasmatic
   Acetoacetate [periplasm] + H+ [periplasm] <-> Acetoacetate [cytoplasm] + H+ [cytoplasm]

5. acetate diffusion extracellular to periplasm
   Acetate [extracellular] <-> Acetate [periplasm]

6. acetate transporter, periplasmatic
   Acetate [periplasm] <-> Acetate [cytoplasm]

7. Adenosylcobalamin diffusion extracellular to periplasm
   Adenosylcobalamin [extracellular] <-> Adenosylcobalamin [periplasm]

8. Adenosylcobalamin transport via ABC system, periplasmatic
   Adenosylcobalamin [periplasm] + ATP [cytoplasm] + H2O [cytoplasm] -> Adenosylcobalamin [cytoplasm] + ADP [cytoplasm] + H+ [cytoplasm] + phosphate [cytoplasm]

9. 2-Oxoglutarate diffusion extracellular to periplasm
   2-Oxoglutarate [extracellular] <-> 2-Oxoglutarate [periplasm]

10. 2-oxoglutarate reversible transport via symport, periplasmatic
   2-Oxoglutarate [periplasm] + H+ [periplasm] <-> 2-Oxoglutarate [cytoplasm] + H+ [cytoplasm]

11. L-alanyl-L-aspartate diffusion extracellular to periplasm
   L-alanyl-L-aspartate [extracellular] <-> L-alanyl-L-aspartate [periplasm]

12. L-alanyl-L-aspartate transport via ABC system, periplasmatic
   L-alanyl-L-aspartate [periplasm] + ATP [cytoplasm] + H2O [cytoplasm] -> ADP [cytoplasm] + L-alanyl-L-aspartate [cytoplasm] + H+ [cytoplasm] + phosphate [cytoplasm]

13. L-alanyl-L-glutamine diffusion extracellular to periplasm
   L-alanyl-L-glutamine [extracellular] <-> L-alanyl-L-glutamine [periplasm]

14. L-alanyl-L-glutamine transport via ABC system, periplasmatic
   L-alanyl-L-glutamine [periplasm] + ATP [cytoplasm] + H2O [cytoplasm] -> ADP [cytoplasm] + L-alanyl-L-glutamine [cytoplasm] + H+ [cytoplasm] + phosphate [cytoplasm]

15. L-alanyl-L-glutamate diffusion extracellular to periplasm
   L-alanyl-L-glutamate [extracellular] <-> L-alanyl-L-glutamate [periplasm]

16. L-alanyl-L-glutamate transport via ABC system, periplasmatic
   L-alanyl-L-glutamate [periplasm] + ATP [cytoplasm] + H2O [cytoplasm] -> ADP [cytoplasm] + L-alanyl-L-glutamate [cytoplasm] + H+ [cytoplasm] + phosphate [cytoplasm]

17. L-alanylglycine diffusion extracellular to periplasm
   L-alanylglycine [extracellular] <-> L-alanylglycine [periplasm]

18. L-alanylglycine transport via ABC system, periplasmatic
   L-alanylglycine [periplasm] + ATP [cytoplasm] + H2O [cytoplasm] -> ADP [cytoplasm] + L-alanylglycine [cytoplasm] + H+ [cytoplasm] + phosphate [cytoplasm]

19. L-alanyl-L-histidine diffusion extracellular to periplasm
   L-alanyl-L-histidine [extracellular] <-> L-alanyl-L-histidine [periplasm]

20. L-alanyl-L-histidine transport via ABC system, periplasmatic
   L-alanyl-L-histidine [periplasm] + ATP [cytoplasm] + H2O [cytoplasm] -> ADP [cytoplasm] + L-alanyl-L-histidine [cytoplasm] + H+ [cytoplasm] + phosphate [cytoplasm]

21. L-alanyl-L-leucine diffusion extracellular to periplasm
   L-alanyl-L-leucine [extracellular] <-> L-alanyl-L-leucine [periplasm]

22. L-alanyl-L-leucine transport via ABC system, periplasmatic
   L-alanyl-L-leucine [periplasm] + ATP [cytoplasm] + H2O [cytoplasm] -> ADP [cytoplasm] + L-alanyl-L-leucine [cytoplasm] + H+ [cytoplasm] + phosphate [cytoplasm]

23. L-alanyl-L-threonine diffusion extracellular to periplasm
   L-alanyl-L-threonine [extracellular] <-> L-alanyl-L-threonine [periplasm]

24. L-alanyl-L-threonine transport via ABC system, periplasmatic
   L-alanyl-L-threonine [periplasm] + ATP [cytoplasm] + H2O [cytoplasm] -> ADP [cytoplasm] + L-alanyl-L-threonine [cytoplasm] + H+ [cytoplasm] + phosphate [cytoplasm]

25. L-alanine diffusion extracellular to periplasm
   L-alanine [extracellular] <-> L-alanine [periplasm]

26. L-Alanine Reversible Transport via Proton Symport, periplasmatic
   L-alanine [periplasm] + H+ [periplasm] <-> L-alanine [cytoplasm] + H+ [cytoplasm]

27. 7-Amino Nitrozepam diffusion extracellular to periplasm
   7-Amino Nitrozepam [extracellular] <-> 7-Amino Nitrozepam [periplasm]

28. 7-Amino Nitrozepam transport, reversible, hypothetical reaction, periplasmatic
   7-Amino Nitrozepam [periplasm] <-> 7-Amino Nitrozepam [cytoplasm]

29. L-arginine diffusion extracellular to periplasm
   L-arginine [extracellular] <-> L-arginine [periplasm]

30. L arginine transport in via proton symport, periplasmatic
   L-arginine [periplasm] + H+ [periplasm] -> L-arginine [cytoplasm] + H+ [cytoplasm]

31. L-asparagine diffusion extracellular to periplasm
   L-asparagine [extracellular] <-> L-asparagine [periplasm]

32. L-asparagine reversible transport via proton symport, periplasmatic
   L-asparagine [periplasm] + H+ [periplasm] <-> L-asparagine [cytoplasm] + H+ [cytoplasm]

33. L-aspartate diffusion extracellular to periplasm
   L-aspartate [extracellular] <-> L-aspartate [periplasm]

34. L-aspartate reversible transport via proton symport, periplasmatic
   L-aspartate [periplasm] + H+ [periplasm] <-> L-aspartate [cytoplasm] + H+ [cytoplasm]

35. Biotin diffusion extracellular to periplasm
   Biotin [extracellular] <-> Biotin [periplasm]

36. butyrate diffusion extracellular to periplasm
   Butyrate [extracellular] <-> Butyrate [periplasm]

37. Butyrate Transport via Proton Symport, Reversible, periplasmatic
   Butyrate [periplasm] + H+ [periplasm] <-> Butyrate [cytoplasm] + H+ [cytoplasm]

38. Benzamide transport via proton symport, periplasm
   Benzamide [periplasm] + H+ [periplasm] <-> Benzamide [cytoplasm] + H+ [cytoplasm]

39. beta-glucuronidase reaction product export Benzoate, periplasmatic
   benzoate [cytoplasm] -> benzoate [periplasm]

40. benzoate diffusion extracellular to periplasm
   benzoate [extracellular] <-> benzoate [periplasm]

41. chenodeoxycholate diffusion extracellular to periplasm
   chenodeoxycholate [extracellular] <-> chenodeoxycholate [periplasm]

42. calcium(2+) diffusion extracellular to periplasm, EC 3.6.3.8
   calcium(2+) [extracellular] <-> calcium(2+) [periplasm]

43. Calcium transport via proton antiport, irreversible, periplasmatic
   calcium(2+) [periplasm] + H+ [cytoplasm] -> calcium(2+) [cytoplasm] + H+ [periplasm]

44. L-cysteinylglycine diffusion extracellular to periplasm
   L-cysteinylglycine [extracellular] <-> L-cysteinylglycine [periplasm]

45. L-cysteinylglycine transport via ABC system, periplasmatic
   ATP [cytoplasm] + L-cysteinylglycine [periplasm] + H2O [cytoplasm] -> ADP [cytoplasm] + L-cysteinylglycine [cytoplasm] + H+ [cytoplasm] + phosphate [cytoplasm]

46. Chloramphenicol diffusion extracellular to periplasm
   Chloramphenicol [extracellular] <-> Chloramphenicol [periplasm]

47. Chloramphenicol transport, reversible, hypothetical reaction, periplasmatic
   Chloramphenicol [periplasm] <-> Chloramphenicol [cytoplasm]

48. Cholate diffusion extracellular to periplasm
   Cholate [extracellular] <-> Cholate [periplasm]

49. Chloride diffusion extracellular to periplasm
   Chloride [extracellular] <-> Chloride [periplasm]

50. Major Facilitator(MFS) TCDB:2.A.1.14.6, periplasmatic
   Chloride [periplasm] <-> Chloride [cytoplasm]

51. carbon dioxide diffusion extracellular to periplasm
   CO2 [extracellular] <-> CO2 [periplasm]

52. CO2 Transporter via Diffusion, periplasmatic
   CO2 [periplasm] <-> CO2 [cytoplasm]

53. Co2+ diffusion extracellular to periplasm
   Co2+ [extracellular] <-> Co2+ [periplasm]

54. cobalt transport in/out via permease (no H+), periplasmatic
   Co2+ [cytoplasm] <-> Co2+ [periplasm]

55. Cu2+ diffusion extracellular to periplasm
   Cu2+ [extracellular] <-> Cu2+ [periplasm]

56. Copper transport via ABC system, periplasmatic
   ATP [cytoplasm] + Cu2+ [periplasm] + H2O [cytoplasm] -> ADP [cytoplasm] + Cu2+ [cytoplasm] + H+ [cytoplasm] + phosphate [cytoplasm]

57. L-cysteine diffusion extracellular to periplasm
   L-cysteine [extracellular] <-> L-cysteine [periplasm]

58. L-cysteine reversible transport via proton symport, periplasmatic
   L-cysteine [periplasm] + H+ [periplasm] <-> L-cysteine [cytoplasm] + H+ [cytoplasm]

59. Clonazepam diffusion extracellular to periplasm
   Clonazepam [extracellular] <-> Clonazepam [periplasm]

60. Clonazepam transport, reversible, hypothetical reaction, periplasmatic
   Clonazepam [periplasm] <-> Clonazepam [cytoplasm]

61. deoxycholic acid diffusion extracellular to periplasm
   deoxycholic acid [extracellular] <-> deoxycholic acid [periplasm]

62. glycochenodeoxycholate diffusion extracellular to periplasm
   glycochenodeoxycholate [extracellular] <-> glycochenodeoxycholate [periplasm]

63. Fe2+ diffusion extracellular to periplasm
   Fe2+ [extracellular] <-> Fe2+ [periplasm]

64. iron (II) transport via ABC system, periplasmatic
   ATP [cytoplasm] + Fe2+ [periplasm] + H2O [cytoplasm] -> ADP [cytoplasm] + Fe2+ [cytoplasm] + H+ [cytoplasm] + phosphate [cytoplasm]

65. Fe3+ diffusion extracellular to periplasm
   Fe3+ [extracellular] <-> Fe3+ [periplasm]

66. iron (III) transport via ABC system, periplasmatic, EC 3.6.3.30
   ATP [cytoplasm] + Fe3+ [periplasm] + H2O [cytoplasm] -> ADP [cytoplasm] + Fe3+ [cytoplasm] + H+ [cytoplasm] + phosphate [cytoplasm]

67. Folate diffusion extracellular to periplasm
   Folate [extracellular] <-> Folate [periplasm]

68. FOLt, periplasmatic
   Folate [periplasm] + H+ [periplasm] <-> Folate [cytoplasm] + H+ [cytoplasm]

69. Fumarate diffusion extracellular to periplasm
   Fumarate [extracellular] <-> Fumarate [periplasm]

70. fumarate reversible transport via symport, periplasmatic
   Fumarate [periplasm] + H+ [periplasm] <-> Fumarate [cytoplasm] + H+ [cytoplasm]

71. D-Galactose diffusion extracellular to periplasm
   D-Galactose [extracellular] <-> D-Galactose [periplasm]

72. D-Galactose Transport via Proton Symport, periplasmatic
   D-Galactose [periplasm] + 2 H+ [periplasm] <-> D-Galactose [cytoplasm] + 2 H+ [cytoplasm]

73. Glycocholate diffusion extracellular to periplasm
   glycocholate [extracellular] <-> glycocholate [periplasm]

74. D-gluconate diffusion extracellular to periplasm
   D-gluconate [extracellular] <-> D-gluconate [periplasm]

75. D-gluconate transport via proton symport, reversible, periplasmatic
   D-gluconate [periplasm] + H+ [periplasm] <-> D-gluconate [cytoplasm] + H+ [cytoplasm]

76. D-glucose diffusion extracellular to periplasm
   D-glucose [extracellular] <-> D-glucose [periplasm]

77. D-glucose transport in via proton symport, periplasmatic
   D-glucose [periplasm] + H+ [periplasm] -> D-glucose [cytoplasm] + H+ [cytoplasm]

78. L-glutamine diffusion extracellular to periplasm
   L-glutamine [extracellular] <-> L-glutamine [periplasm]

79. L-glutamate diffusion extracellular to periplasm
   L-glutamate [extracellular] <-> L-glutamate [periplasm]

80. Na+/glutamate symport (reversible), periplasmatic
   L-glutamate [periplasm] + Sodium [periplasm] <-> L-glutamate [cytoplasm] + Sodium [cytoplasm]

81. Glycyl-L-asparagine diffusion extracellular to periplasm
   Glycyl-L-asparagine [extracellular] <-> Glycyl-L-asparagine [periplasm]

82. Glycyl-L-asparagine transport via ABC system, periplasmatic
   ATP [cytoplasm] + Glycyl-L-asparagine [periplasm] + H2O [cytoplasm] -> ADP [cytoplasm] + Glycyl-L-asparagine [cytoplasm] + H+ [cytoplasm] + phosphate [cytoplasm]

83. Glycyl-L-aspartate diffusion extracellular to periplasm
   Glycyl-L-aspartate [extracellular] <-> Glycyl-L-aspartate [periplasm]

84. Glycyl-L-aspartate transport via ABC system, periplasmatic
   ATP [cytoplasm] + Glycyl-L-aspartate [periplasm] + H2O [cytoplasm] -> ADP [cytoplasm] + Glycyl-L-aspartate [cytoplasm] + H+ [cytoplasm] + phosphate [cytoplasm]

85. glycine betaine diffusion extracellular to periplasm
   glycine betaine [extracellular] <-> glycine betaine [periplasm]

86. Glycine betaine transport via ABC system, periplasmatic
   ATP [cytoplasm] + glycine betaine [periplasm] + H2O [cytoplasm] -> ADP [cytoplasm] + glycine betaine [cytoplasm] + H+ [cytoplasm] + phosphate [cytoplasm]

87. Gly-Cys diffusion extracellular to periplasm
   Gly-Cys [extracellular] <-> Gly-Cys [periplasm]

88. Gly-Cys ABC transporter, periplasmatic
   ATP [cytoplasm] + Gly-Cys [periplasm] + H2O [cytoplasm] -> ADP [cytoplasm] + Gly-Cys [cytoplasm] + H+ [cytoplasm] + phosphate [cytoplasm]

89. Glycerol diffusion extracellular to periplasm
   Glycerol [extracellular] <-> Glycerol [periplasm]

90. Glycerol Transport via Channel, periplasmatic
   Glycerol [cytoplasm] <-> Glycerol [periplasm]

91. Glycyl-L-glutamine diffusion extracellular to periplasm
   Glycyl-L-glutamine [extracellular] <-> Glycyl-L-glutamine [periplasm]

92. Glycyl-L-glutamine transport via ABC system, periplasmatic
   ATP [cytoplasm] + Glycyl-L-glutamine [periplasm] + H2O [cytoplasm] -> ADP [cytoplasm] + Glycyl-L-glutamine [cytoplasm] + H+ [cytoplasm] + phosphate [cytoplasm]

93. Glycyl-L-glutamate diffusion extracellular to periplasm
   Glycyl-L-glutamate [extracellular] <-> Glycyl-L-glutamate [periplasm]

94. Glycyl-L-glutamate transport via ABC system, periplasmatic
   ATP [cytoplasm] + Glycyl-L-glutamate [periplasm] + H2O [cytoplasm] -> ADP [cytoplasm] + Glycyl-L-glutamate [cytoplasm] + H+ [cytoplasm] + phosphate [cytoplasm]

95. Glycylleucine diffusion extracellular to periplasm
   Glycylleucine [extracellular] <-> Glycylleucine [periplasm]

96. Transport of Glycylleucine by the Apical Pept1 Amino Acid Transporters, periplasmatic
   Glycylleucine [periplasm] + H+ [periplasm] -> Glycylleucine [cytoplasm] + H+ [cytoplasm]

97. Glycyl-L-methionine diffusion extracellular to periplasm
   Glycyl-L-methionine [extracellular] <-> Glycyl-L-methionine [periplasm]

98. Glycyl-L-methionine transport via ABC system, periplasmatic
   ATP [cytoplasm] + Glycyl-L-methionine [periplasm] + H2O [cytoplasm] -> ADP [cytoplasm] + Glycyl-L-methionine [cytoplasm] + H+ [cytoplasm] + phosphate [cytoplasm]

99. Glycylphenylalanine diffusion extracellular to periplasm
   Glycylphenylalanine [extracellular] <-> Glycylphenylalanine [periplasm]

100. Glycyl-L-phenylalanine transport via ABC system, periplasmatic
   ATP [cytoplasm] + Glycylphenylalanine [periplasm] + H2O [cytoplasm] -> ADP [cytoplasm] + Glycylphenylalanine [cytoplasm] + H+ [cytoplasm] + phosphate [cytoplasm]

101. Glycylproline diffusion extracellular to periplasm
   Glycylproline [extracellular] <-> Glycylproline [periplasm]

102. Glycyl-L-proline transport via ABC system, periplasmatic
   ATP [cytoplasm] + Glycylproline [periplasm] + H2O [cytoplasm] -> ADP [cytoplasm] + Glycylproline [cytoplasm] + H+ [cytoplasm] + phosphate [cytoplasm]

103. Glycyl-L-tyrosine diffusion extracellular to periplasm
   Glycyl-L-tyrosine [extracellular] <-> Glycyl-L-tyrosine [periplasm]

104. Glycyl-L-tyrosine transport via ABC system, periplasmatic
   ATP [cytoplasm] + Glycyl-L-tyrosine [periplasm] + H2O [cytoplasm] -> ADP [cytoplasm] + Glycyl-L-tyrosine [cytoplasm] + H+ [cytoplasm] + phosphate [cytoplasm]

105. Glycine diffusion extracellular to periplasm
   Glycine [extracellular] <-> Glycine [periplasm]

106. Water diffusion extracellular to periplasm
   H2O [extracellular] <-> H2O [periplasm]

107. H2O Transport via Diffusion, periplasmatic
   H2O [periplasm] <-> H2O [cytoplasm]

108. Hydrogen sulfide diffusion extracellular to periplasm
   Hydrogen sulfide [extracellular] <-> Hydrogen sulfide [periplasm]

109. h2s transport (diffusion), periplasmatic
   Hydrogen sulfide [periplasm] <-> Hydrogen sulfide [cytoplasm]

110. L-histidine diffusion extracellular to periplasm
   L-histidine [extracellular] <-> L-histidine [periplasm]

111. L-histidine reversible transport via proton symport, periplasmatic
   H+ [periplasm] + L-histidine [periplasm] <-> H+ [cytoplasm] + L-histidine [cytoplasm]

112. Hypoxanthine diffusion extracellular to periplasm
   Hypoxanthine [extracellular] <-> Hypoxanthine [periplasm]

113. Hypoxanthine Transport, periplasmatic
   Hypoxanthine [periplasm] <-> Hypoxanthine [cytoplasm]

114. proton diffusion extracellular to periplasm
   H+ [extracellular] <-> H+ [periplasm]

115. L-isoleucine diffusion extracellular to periplasm
   L-isoleucine [extracellular] <-> L-isoleucine [periplasm]

116. L-isoleucine reversible transport via proton symport, periplasmatic
   H+ [periplasm] + L-isoleucine [periplasm] <-> H+ [cytoplasm] + L-isoleucine [cytoplasm]

117. potassium diffusion extracellular to periplasm
   potassium [extracellular] <-> potassium [periplasm]

118. potassium transport via uniport reversible (facilitated diffusion), periplasmatic
   potassium [periplasm] <-> potassium [cytoplasm]

119. ZN2t4, periplasmatic
   H+ [periplasm] + potassium [periplasm] + Zinc [cytoplasm] <-> H+ [cytoplasm] + potassium [cytoplasm] + Zinc [periplasm]

120. Zinc diffusion extracellular to periplasm
   Zinc [extracellular] <-> Zinc [periplasm]

121. L-lactate diffusion extracellular to periplasm
   L-lactate [extracellular] <-> L-lactate [periplasm]

122. L-Lactate Reversible Transport via Proton Symport, periplasmatic
   H+ [periplasm] + L-lactate [periplasm] <-> H+ [cytoplasm] + L-lactate [cytoplasm]

123. L-leucine diffusion extracellular to periplasm
   L-leucine [extracellular] <-> L-leucine [periplasm]

124. L-leucine reversible transport via proton symport, periplasmatic
   H+ [periplasm] + L-leucine [periplasm] <-> H+ [cytoplasm] + L-leucine [cytoplasm]

125. L-lysine diffusion extracellular to periplasm
   L-lysine [extracellular] <-> L-lysine [periplasm]

126. L-lysine transport out via proton antiport (cytoplasm to extracellular), periplasmatic
   H+ [periplasm] + L-lysine [cytoplasm] -> H+ [cytoplasm] + L-lysine [periplasm]

127. Glycodeoxycholic Acid diffusion extracellular to periplasm
   Glycodeoxycholic Acid [extracellular] <-> Glycodeoxycholic Acid [periplasm]

128. (S)-malate(2-) diffusion extracellular to periplasm
   L-malate [extracellular] <-> L-malate [periplasm]

129. na1[c]/malate symporter, periplasmatic
   L-malate [periplasm] + Sodium [periplasm] <-> L-malate [cytoplasm] + Sodium [cytoplasm]

130. L-malate reversible transport via proton symport, periplasmatic
   H+ [periplasm] + L-malate [periplasm] <-> H+ [cytoplasm] + L-malate [cytoplasm]

131. L-methionyl-L-alanine diffusion extracellular to periplasm
   L-methionyl-L-alanine [extracellular] <-> L-methionyl-L-alanine [periplasm]

132. L-methionyl-L-alanine transport via ABC system, periplasmatic
   ATP [cytoplasm] + H2O [cytoplasm] + L-methionyl-L-alanine [periplasm] -> ADP [cytoplasm] + H+ [cytoplasm] + L-methionyl-L-alanine [cytoplasm] + phosphate [cytoplasm]

133. L-methionine-R-sulfoxide diffusion extracellular to periplasm
   L-methionine-R-sulfoxide [extracellular] <-> L-methionine-R-sulfoxide [periplasm]

134. L-methionine R-oxide transport via ABC system, periplasmatic
   ATP [cytoplasm] + H2O [cytoplasm] + L-methionine-R-sulfoxide [periplasm] -> ADP [cytoplasm] + H+ [cytoplasm] + L-methionine-R-sulfoxide [cytoplasm] + phosphate [cytoplasm]

135. L-Methionine Sulfoxide diffusion extracellular to periplasm
   L-Methionine Sulfoxide [extracellular] <-> L-Methionine Sulfoxide [periplasm]

136. L-methionine S-oxide transport via ABC system, periplasmatic
   ATP [cytoplasm] + H2O [cytoplasm] + L-Methionine Sulfoxide [periplasm] -> ADP [cytoplasm] + H+ [cytoplasm] + L-Methionine Sulfoxide [cytoplasm] + phosphate [cytoplasm]

137. D-Methionine diffusion extracellular to periplasm
   D-Methionine [extracellular] <-> D-Methionine [periplasm]

138. D-methionine transport via ABC system, periplasmatic
   ATP [cytoplasm] + H2O [cytoplasm] + D-Methionine [periplasm] -> ADP [cytoplasm] + H+ [cytoplasm] + D-Methionine [cytoplasm] + phosphate [cytoplasm]

139. L-methionine diffusion extracellular to periplasm
   L-methionine [extracellular] <-> L-methionine [periplasm]

140. L-methionine transport via ABC system, periplasmatic
   ATP [cytoplasm] + H2O [cytoplasm] + L-methionine [periplasm] -> ADP [cytoplasm] + H+ [cytoplasm] + L-methionine [cytoplasm] + phosphate [cytoplasm]

141. magnesium diffusion extracellular to periplasm
   magnesium [extracellular] <-> magnesium [periplasm]

142. magnesium transport via ABC system, periplasmatic
   ATP [cytoplasm] + H2O [cytoplasm] + magnesium [periplasm] -> ADP [cytoplasm] + H+ [cytoplasm] + magnesium [cytoplasm] + phosphate [cytoplasm]

143. magnesium transport in/out via permease (no H+), periplasmatic
   magnesium [cytoplasm] <-> magnesium [periplasm]

144. Menaquinone Secretion/ Uptake (Menaquinone 8), periplasmatic
   Menaquinone 8 [cytoplasm] <-> Menaquinone 8 [periplasm]

145. Menaquinone 8 diffusion extracellular to periplasm
   Menaquinone 8 [extracellular] <-> Menaquinone 8 [periplasm]

146. Mn2+ diffusion extracellular to periplasm
   Mn2+ [extracellular] <-> Mn2+ [periplasm]

147. manganese transport in via proton symport, periplasmatic
   H+ [periplasm] + Mn2+ [periplasm] -> H+ [cytoplasm] + Mn2+ [cytoplasm]

148. Sodium diffusion extracellular to periplasm
   Sodium [extracellular] <-> Sodium [periplasm]

149. Nicotinic acid transport by proton symport reversible, periplasmatic
   H+ [cytoplasm] + Nicotinate [cytoplasm] <-> H+ [periplasm] + Nicotinate [periplasm]

150. Nicotinate diffusion extracellular to periplasm
   Nicotinate [extracellular] <-> Nicotinate [periplasm]

151. nark, periplasmatic
   Nitrite [cytoplasm] -> Nitrite [periplasm]

152. Nitrite diffusion extracellular to periplasm
   Nitrite [extracellular] <-> Nitrite [periplasm]

153. sodium transport out via proton antiport, periplasmatic
   H+ [periplasm] + Sodium [cytoplasm] -> H+ [cytoplasm] + Sodium [periplasm]

154. Nicotinamide transport by proton symport reversible, periplasmatic
   H+ [cytoplasm] + Nicotinamide [cytoplasm] <-> H+ [periplasm] + Nicotinamide [periplasm]

155. Nicotinamide diffusion extracellular to periplasm
   Nicotinamide [extracellular] <-> Nicotinamide [periplasm]

156. Nitrosochloramphenicol diffusion extracellular to periplasm
   Nitrosochloramphenicol [extracellular] <-> Nitrosochloramphenicol [periplasm]

157. Nitrosochloramphenicol transport, reversible, hypothetical reaction, periplasmatic
   Nitrosochloramphenicol [periplasm] <-> Nitrosochloramphenicol [cytoplasm]

158. Transport of Ammonium ion, periplasmatic
   Ammonium [periplasm] <-> Ammonium [cytoplasm]

159. Ammonium diffusion extracellular to periplasm
   Ammonium [extracellular] <-> Ammonium [periplasm]

160. nickel diffusion extracellular to periplasm
   nickel [extracellular] <-> nickel [periplasm]

161. nickel transport via ABC system, periplasmatic
   ATP [cytoplasm] + H2O [cytoplasm] + nickel [periplasm] -> ADP [cytoplasm] + H+ [cytoplasm] + nickel [cytoplasm] + phosphate [cytoplasm]

162. Nitrazepam, Benzalin, Neozepam diffusion extracellular to periplasm
   Nitrazepam, Benzalin, Neozepam [extracellular] <-> Nitrazepam, Benzalin, Neozepam [periplasm]

163. Nitrazepam transport, reversible, hypothetical reaction, periplasmatic
   Nitrazepam, Benzalin, Neozepam [periplasm] <-> Nitrazepam, Benzalin, Neozepam [cytoplasm]

164. O2 transport in via diffusion, periplasmatic
   O2 [periplasm] -> O2 [cytoplasm]

165. O2 diffusion extracellular to periplasm
   O2 [extracellular] <-> O2 [periplasm]

166. Protoheme diffusion extracellular to periplasm
   Protoheme [extracellular] <-> Protoheme [periplasm]

167. Heme transport via ABC system, periplasmatic
   ATP [cytoplasm] + H2O [cytoplasm] + Protoheme [periplasm] -> ADP [cytoplasm] + H+ [cytoplasm] + Protoheme [cytoplasm] + phosphate [cytoplasm]

168. L-phenylalanine diffusion extracellular to periplasm
   L-phenylalanine [extracellular] <-> L-phenylalanine [periplasm]

169. L-phenylalanine reversible transport via proton symport, periplasmatic
   H+ [periplasm] + L-phenylalanine [periplasm] <-> H+ [cytoplasm] + L-phenylalanine [cytoplasm]

170. Pimelate diffusion extracellular to periplasm
   Pimelate [extracellular] <-> Pimelate [periplasm]

171. pimelate transport via diffusion, reversible, periplasmatic
   Pimelate [periplasm] <-> Pimelate [cytoplasm]

172. Transport of Orthophosphate, periplasmatic
   H+ [periplasm] + phosphate [periplasm] <-> H+ [cytoplasm] + phosphate [cytoplasm]

173. hydrogenphosphate diffusion extracellular to periplasm
   phosphate [extracellular] <-> phosphate [periplasm]

174. (R)-Pantothenate diffusion extracellular to periplasm
   (R)-Pantothenate [extracellular] <-> (R)-Pantothenate [periplasm]

175. Pantothenate sodium symporter, periplasmatic
   Sodium [periplasm] + (R)-Pantothenate [periplasm] -> Sodium [cytoplasm] + (R)-Pantothenate [cytoplasm]

176. Diphosphate export via proton symport, periplasmatic
   H+ [cytoplasm] + Diphosphate [cytoplasm] -> H+ [periplasm] + Diphosphate [periplasm]

177. Diphosphate diffusion extracellular to periplasm
   Diphosphate [extracellular] <-> Diphosphate [periplasm]

178. L-proline diffusion extracellular to periplasm
   L-proline [extracellular] <-> L-proline [periplasm]

179. Transport of Proline via Pat4, periplasmatic
   L-proline [periplasm] <-> L-proline [cytoplasm]

180. L-proline transport via ABC system, periplasmatic
   ATP [cytoplasm] + H2O [cytoplasm] + L-proline [periplasm] -> ADP [cytoplasm] + H+ [cytoplasm] + phosphate [cytoplasm] + L-proline [cytoplasm]

181. L proline transport in via proton symport, periplasmatic
   H+ [periplasm] + L-proline [periplasm] -> H+ [cytoplasm] + L-proline [cytoplasm]

182. Na+/Proline-L Symporter, periplasmatic
   Sodium [periplasm] + L-proline [periplasm] -> Sodium [cytoplasm] + L-proline [cytoplasm]

183. Putrescine diffusion extracellular to periplasm
   Putrescine [extracellular] <-> Putrescine [periplasm]

184. putrescine transport in via proton symport, periplasmatic
   H+ [periplasm] + Putrescine [periplasm] -> H+ [cytoplasm] + Putrescine [cytoplasm]

185. Pyridoxine diffusion extracellular to periplasm
   Pyridoxine [extracellular] <-> Pyridoxine [periplasm]

186. Pyridoxine transport via ECF transporter, periplasmatic
   ATP [cytoplasm] + H2O [cytoplasm] + Pyridoxine [periplasm] -> ADP [cytoplasm] + H+ [cytoplasm] + phosphate [cytoplasm] + Pyridoxine [cytoplasm]

187. pyruvate diffusion extracellular to periplasm
   Pyruvate [extracellular] <-> Pyruvate [periplasm]

188. Transport of Pyruvate Reversible via Proton Symport, periplasmatic
   H+ [periplasm] + Pyruvate [periplasm] <-> H+ [cytoplasm] + Pyruvate [cytoplasm]

189. Riboflavin diffusion extracellular to periplasm
   Riboflavin [extracellular] <-> Riboflavin [periplasm]

190. riboflavin transport in via proton symport reversible, periplasmatic
   H+ [periplasm] + Riboflavin [periplasm] <-> H+ [cytoplasm] + Riboflavin [cytoplasm]

191. L-serine diffusion extracellular to periplasm
   L-serine [extracellular] <-> L-serine [periplasm]

192. Major Facilitator (Mfs) Tcdb:2.A.18.8.1, periplasmatic
   H+ [periplasm] + L-serine [periplasm] -> H+ [cytoplasm] + L-serine [cytoplasm]

193. Major Facilitator (Mfs) Tcdb:2.A.1.44.1, periplasmatic
   L-serine [periplasm] <-> L-serine [cytoplasm]

194. sulfate diffusion extracellular to periplasm
   sulfate [extracellular] <-> sulfate [periplasm]

195. sulfate transport in via proton symport, periplasmatic
   H+ [periplasm] + sulfate [periplasm] <-> H+ [cytoplasm] + sulfate [cytoplasm]

196. Spermidine diffusion extracellular to periplasm
   Spermidine [extracellular] <-> Spermidine [periplasm]

197. spermidine transport via ABC system, periplasmatic, EC 3.6.3.31
   ATP [cytoplasm] + H2O [cytoplasm] + Spermidine [periplasm] -> ADP [cytoplasm] + H+ [cytoplasm] + phosphate [cytoplasm] + Spermidine [cytoplasm]

198. Succinate diffusion extracellular to periplasm
   Succinate [extracellular] <-> Succinate [periplasm]

199. succinate transport via proton symport, periplasmatic
   H+ [periplasm] + Succinate [periplasm] <-> H+ [cytoplasm] + Succinate [cytoplasm]

200. Taurine diffusion extracellular to periplasm
   Taurine [extracellular] <-> Taurine [periplasm]

201. Taurocholate diffusion extracellular to periplasm
   taurocholate [extracellular] <-> taurocholate [periplasm]

202. taurochenodeoxycholate diffusion extracellular to periplasm
   taurochenodeoxycholate [extracellular] <-> taurochenodeoxycholate [periplasm]

203. Taurodeoxycholic acid diffusion extracellular to periplasm
   Taurodeoxycholic acid [extracellular] <-> Taurodeoxycholic acid [periplasm]

204. Thiamin diffusion extracellular to periplasm
   Thiamin [extracellular] <-> Thiamin [periplasm]

205. Thiamine Transport in via Proton Antiport, periplasmatic
   H+ [cytoplasm] + Thiamin [periplasm] <-> H+ [periplasm] + Thiamin [cytoplasm]

206. Thymidine diffusion extracellular to periplasm
   Thymidine [extracellular] <-> Thymidine [periplasm]

207. Thymidine Transport in via Proton Symport Reversible, periplasmatic
   H+ [periplasm] + Thymidine [periplasm] <-> H+ [cytoplasm] + Thymidine [cytoplasm]

208. Urea diffusion extracellular to periplasm
   Urea [extracellular] <-> Urea [periplasm]

209. Urea Transport via Facilitate Diffusion, periplasmatic
   Urea [periplasm] <-> Urea [cytoplasm]

210. L-valine diffusion extracellular to periplasm
   L-valine [extracellular] <-> L-valine [periplasm]

211. L-valine reversible transport via proton symport, periplasmatic
   H+ [periplasm] + L-valine [periplasm] <-> H+ [cytoplasm] + L-valine [cytoplasm]

Subsystem: Transport, periplasmatic